One subsystem of iCN718 strain model 470.3351, a genome-scale metabolic model of Acinetobacter baumannii strain 470.3351: 3 reactions and 1 gene.

1. L arganine reversible transport via proton symport
   L-Arginine [extracellular space] + H+ [extracellular space] -> L-Arginine [cytosol] + H+ [cytosol]

2. L-arginine transport via ABC system, EC 3.6.3.21
   L-Arginine [extracellular space] + ATP C10H12N5O13P3 [cytosol] + H2O [cytosol] -> ADP C10H12N5O10P2 [cytosol] + L-Arginine [cytosol] + H+ [cytosol] + Phosphate [cytosol]

3. Arginine/ornithine antiporter
   L-Arginine [extracellular space] + Ornithine [cytosol] -> L-Arginine [cytosol] + Ornithine [extracellular space]
   Genes: ABAYE2872

Subsystem: ARG transport